One subsystem of BGN4_eu (carrascomj/mmodes), a genome-scale metabolic model of Bifidobacterium bifidum BGN4: 65 reactions and 24 genes.
The model file names no subsystems; reactions are grouped by the subsystem or pathway that their identifiers have in BiGG, VMH, KEGG or MetaCyc, so a group may be only a fragment of its pathway.

reaction | equation | compartment | EC | gene rule | PMID
acetaldehyde reversible transport | acetaldehyde [extracellular space] ⇌ acetaldehyde [cytosol] | several | - | - | -
N-acetylgalactosamine reversible transport via proton symport | N-acetyl-D-galactosamine [extracellular space] + proton [extracellular space] ⇌ N-acetyl-D-galactosamine [cytosol] + proton [cytosol] | several | - | - | -
N-acetylneuraminic acid uptake via ABC transporter | N-acetylneuraminate [extracellular space] + ATP [cytosol] + Water [cytosol] → N-acetylneuraminate [cytosol] + ADP [cytosol] + proton [cytosol] + hydrogenphosphate [cytosol] | several | - | - | -
acetate transporter | acetate [extracellular space] ⇌ acetate [cytosol] | several | - | - | -
L-alanyl-L-aspartate transport via ABC system | L-alanyl-L-aspartate [extracellular space] + ATP [cytosol] + Water [cytosol] → ADP [cytosol] + L-alanyl-L-aspartate [cytosol] + proton [cytosol] + hydrogenphosphate [cytosol] | several | - | 484020.6.peg.1689 or 484020.6.peg.607 or 484020.6.peg.1349 or 484020.6.peg.606 or 484020.6.peg.561 or 484020.6.peg.605 | -
L-alanyl-L-glutamine transport via ABC system | L-alanyl-L-glutamine [extracellular space] + ATP [cytosol] + Water [cytosol] → ADP [cytosol] + L-alanyl-L-glutamine [cytosol] + proton [cytosol] + hydrogenphosphate [cytosol] | several | - | 484020.6.peg.1689 or 484020.6.peg.607 or 484020.6.peg.1349 or 484020.6.peg.606 or 484020.6.peg.561 or 484020.6.peg.605 | -
L-alanyl-L-glutamate transport via ABC system | L-alanyl-L-glutamate [extracellular space] + ATP [cytosol] + Water [cytosol] → ADP [cytosol] + L-alanyl-L-glutamate [cytosol] + proton [cytosol] + hydrogenphosphate [cytosol] | several | - | 484020.6.peg.1689 or 484020.6.peg.607 or 484020.6.peg.1349 or 484020.6.peg.606 or 484020.6.peg.561 or 484020.6.peg.605 | -
L-alanylglycine transport via ABC system | L-alanylglycine [extracellular space] + ATP [cytosol] + Water [cytosol] → ADP [cytosol] + L-alanylglycine [cytosol] + proton [cytosol] + hydrogenphosphate [cytosol] | several | - | 484020.6.peg.1689 or 484020.6.peg.607 or 484020.6.peg.1349 or 484020.6.peg.606 or 484020.6.peg.561 or 484020.6.peg.605 | -
L-alanyl-L-histidine transport via ABC system | L-alanyl-L-histidine [extracellular space] + ATP [cytosol] + Water [cytosol] → ADP [cytosol] + L-alanyl-L-histidine [cytosol] + proton [cytosol] + hydrogenphosphate [cytosol] | several | - | 484020.6.peg.1689 or 484020.6.peg.607 or 484020.6.peg.1349 or 484020.6.peg.606 or 484020.6.peg.561 or 484020.6.peg.605 | -
L-alanyl-L-leucine transport via ABC system | L-alanyl-L-leucine [extracellular space] + ATP [cytosol] + Water [cytosol] → ADP [cytosol] + L-alanyl-L-leucine [cytosol] + proton [cytosol] + hydrogenphosphate [cytosol] | several | - | 484020.6.peg.1689 or 484020.6.peg.607 or 484020.6.peg.1349 or 484020.6.peg.606 or 484020.6.peg.561 or 484020.6.peg.605 | -
L-alanyl-L-threonine transport via ABC system | L-alanyl-L-threonine [extracellular space] + ATP [cytosol] + Water [cytosol] → ADP [cytosol] + L-alanyl-L-threonine [cytosol] + proton [cytosol] + hydrogenphosphate [cytosol] | several | - | 484020.6.peg.1689 or 484020.6.peg.607 or 484020.6.peg.1349 or 484020.6.peg.606 or 484020.6.peg.561 or 484020.6.peg.605 | -
L-alanine reversible transport via proton symport | L-alanine [extracellular space] + proton [extracellular space] ⇌ L-alanine [cytosol] + proton [cytosol] | several | - | - | -
Biotin transport via ABC system | ATP [cytosol] + Biotin [extracellular space] + Water [cytosol] → ADP [cytosol] + Biotin [cytosol] + proton [cytosol] + hydrogenphosphate [cytosol] | several | - | 484020.6.peg.1643 | -
Calcium transport via proton antiport, irreversible | calcium(2+) [extracellular space] + proton [cytosol] → calcium(2+) [cytosol] + proton [extracellular space] | several | - | - | -
cadmium transport out via antiport, reversible | Cadmium [cytosol] + proton [extracellular space] + potassium [extracellular space] ⇌ Cadmium [extracellular space] + proton [cytosol] + potassium [cytosol] | several | - | 484020.6.peg.530 | -
L-cysteinylglycine transport via ABC system | ATP [cytosol] + L-cysteinylglycine [extracellular space] + Water [cytosol] → ADP [cytosol] + L-cysteinylglycine [cytosol] + proton [cytosol] + hydrogenphosphate [cytosol] | several | - | 484020.6.peg.1689 or 484020.6.peg.607 or 484020.6.peg.1349 or 484020.6.peg.606 or 484020.6.peg.561 or 484020.6.peg.605 | -
CO2 transporter via diffusion | carbon dioxide [extracellular space] ⇌ carbon dioxide [cytosol] | several | - | - | -
L-cysteine reversible transport via proton symport | L-cysteine [extracellular space] + proton [extracellular space] ⇌ L-cysteine [cytosol] + proton [cytosol] | several | - | - | -
cytidine transport in via proton symport, reversible | Cytidine [extracellular space] + proton [extracellular space] ⇌ Cytidine [cytosol] + proton [cytosol] | several | - | - | -
Fatty acid (dodecanoate) transport via facilitated irreversible diffusion | laurate [extracellular space] ⇌ laurate [cytosol] | several | - | - | -
ethanol reversible transport | ethanol [extracellular space] ⇌ ethanol [cytosol] | several | 2.8.2.4 | - | -
formate transport via diffusion | Formate [extracellular space] ⇌ Formate [cytosol] | several | - | - | -
Glycoaldehydye reversible transport | glycolaldehyde [extracellular space] ⇌ glycolaldehyde [cytosol] | several | - | - | -
L-glutamine reversible transport via proton symport | L-glutamine [extracellular space] + proton [extracellular space] ⇌ L-glutamine [cytosol] + proton [cytosol] | several | - | - | -
Glycyl-L-asparagine transport via ABC system | ATP [cytosol] + Glycyl-L-asparagine [extracellular space] + Water [cytosol] → ADP [cytosol] + Glycyl-L-asparagine [cytosol] + proton [cytosol] + hydrogenphosphate [cytosol] | several | - | 484020.6.peg.1689 or 484020.6.peg.607 or 484020.6.peg.1349 or 484020.6.peg.606 or 484020.6.peg.561 or 484020.6.peg.605 | -
Glycyl-L-aspartate transport via ABC system | ATP [cytosol] + Glycyl-L-aspartate [extracellular space] + Water [cytosol] → ADP [cytosol] + Glycyl-L-aspartate [cytosol] + proton [cytosol] + hydrogenphosphate [cytosol] | several | - | 484020.6.peg.1689 or 484020.6.peg.607 or 484020.6.peg.1349 or 484020.6.peg.606 or 484020.6.peg.561 or 484020.6.peg.605 | -
glycerol transport via channel | Glycerol [cytosol] ⇌ Glycerol [extracellular space] | several | 1.1.3.15 | 484020.6.peg.267 | -
Glycyl-L-glutamine transport via ABC system | ATP [cytosol] + Glycyl-L-glutamine [extracellular space] + Water [cytosol] → ADP [cytosol] + Glycyl-L-glutamine [cytosol] + proton [cytosol] + hydrogenphosphate [cytosol] | several | - | 484020.6.peg.1689 or 484020.6.peg.607 or 484020.6.peg.1349 or 484020.6.peg.606 or 484020.6.peg.561 or 484020.6.peg.605 | -
Glycyl-L-glutamate transport via ABC system | ATP [cytosol] + Glycyl-L-glutamate [extracellular space] + Water [cytosol] → ADP [cytosol] + Glycyl-L-glutamate [cytosol] + proton [cytosol] + hydrogenphosphate [cytosol] | several | - | 484020.6.peg.1689 or 484020.6.peg.607 or 484020.6.peg.1349 or 484020.6.peg.606 or 484020.6.peg.561 or 484020.6.peg.605 | -
transport of Glycylleucine by the apical PEPT1 amino acid transporters across the brush border cells of the enterocytes of the intestine and renal cells | Glycylleucine [extracellular space] + proton [extracellular space] → Glycylleucine [cytosol] + proton [cytosol] | several | - | 484020.6.peg.1689 or 484020.6.peg.607 or 484020.6.peg.1349 or 484020.6.peg.606 or 484020.6.peg.561 or 484020.6.peg.605 | -
hydrolysis of Glycylleucine in the small intestine for cellular uptake | Glycylleucine + Water ⇌ Glycine + L-leucine | cytosol | 3.4.11.2 | 484020.6.peg.1153 or 484020.6.peg.425 or 484020.6.peg.1153 or 484020.6.peg.1379 | -
hydrolysis of Prolylglycine in the small intestine for cellular uptake | Glycylproline + Water ⇌ Glycine + L-proline | cytosol | 3.4.13.18 | 484020.6.peg.1153 or 484020.6.peg.425 or 484020.6.peg.1153 or 484020.6.peg.1379 | -
glycine reversible transport via proton symport | Glycine [extracellular space] + proton [extracellular space] ⇌ Glycine [cytosol] + proton [cytosol] | several | - | - | -
L-proline reversible transport via proton symport | proton [extracellular space] + L-proline [extracellular space] ⇌ proton [cytosol] + L-proline [cytosol] | several | - | - | -
Glycyl-L-methionine transport via ABC system | ATP [cytosol] + Glycyl-L-methionine [extracellular space] + Water [cytosol] → ADP [cytosol] + Glycyl-L-methionine [cytosol] + proton [cytosol] + hydrogenphosphate [cytosol] | several | - | 484020.6.peg.1689 or 484020.6.peg.607 or 484020.6.peg.1349 or 484020.6.peg.606 or 484020.6.peg.561 or 484020.6.peg.605 | -
Glycyl-L-phenylalanine transport via ABC system | ATP [cytosol] + Glycylphenylalanine [extracellular space] + Water [cytosol] → ADP [cytosol] + Glycylphenylalanine [cytosol] + proton [cytosol] + hydrogenphosphate [cytosol] | several | - | 484020.6.peg.1689 or 484020.6.peg.607 or 484020.6.peg.1349 or 484020.6.peg.606 or 484020.6.peg.561 or 484020.6.peg.605 | -
Glycyl-L-proline transport via ABC system | ATP [cytosol] + Glycylproline [extracellular space] + Water [cytosol] → ADP [cytosol] + Glycylproline [cytosol] + proton [cytosol] + hydrogenphosphate [cytosol] | several | - | 484020.6.peg.1689 or 484020.6.peg.607 or 484020.6.peg.1349 or 484020.6.peg.606 or 484020.6.peg.561 or 484020.6.peg.605 | -
H2O transport via diffusion | Water [extracellular space] ⇌ Water [cytosol] | several | - | - | -
Mercury (Hg+2) ABC transporter | ATP [cytosol] + Water [cytosol] + Hg2+ [cytosol] → ADP [cytosol] + proton [cytosol] + Hg2+ [extracellular space] + hydrogenphosphate [cytosol] | several | - | 484020.6.peg.124 or 484020.6.peg.1709 | -
Hypoxanthine transport | Hypoxanthine [extracellular space] ⇌ Hypoxanthine [cytosol] | several | - | 484020.6.peg.1599 | -
L-lysine reversible transport via proton symport | proton [extracellular space] + L-lysinium(1+) [extracellular space] ⇌ proton [cytosol] + L-lysinium(1+) [cytosol] | several | - | - | -
L-lactate reversible transport via proton symport | proton [extracellular space] + (S)-lactate [extracellular space] ⇌ proton [cytosol] + (S)-lactate [cytosol] | several | - | - | -
L-methionyl-L-alanine transport via ABC system | ATP [cytosol] + Water [cytosol] + L-methionyl-L-alanine [extracellular space] → ADP [cytosol] + proton [cytosol] + L-methionyl-L-alanine [cytosol] + hydrogenphosphate [cytosol] | several | - | 484020.6.peg.1689 or 484020.6.peg.607 or 484020.6.peg.1349 or 484020.6.peg.606 or 484020.6.peg.561 or 484020.6.peg.605 | -
Menaquinone secretion (menaquinone 7) | Menaquinone 7 [extracellular space] → Menaquinone 7 [cytosol] | several | - | - | -
Nicotinic acid transport by proton symport reversible | proton [cytosol] + Nicotinate [cytosol] ⇌ proton [extracellular space] + Nicotinate [extracellular space] | several | - | - | -
sodium proton antiporter (H:NA is 1:1) | proton [extracellular space] + Sodium [cytosol] ⇌ proton [cytosol] + Sodium [extracellular space] | several | - | 484020.6.peg.1842 or 484020.6.peg.1176 or 484020.6.peg.1842 | -
NH4tb | Ammonium [extracellular space] ⇌ Ammonium [cytosol] | several | 3.2.1.18 | 484020.6.peg.1718 | -
o2 transport (diffusion) | O2 [extracellular space] ⇌ O2 [cytosol] | several | 3.1.3.5 | - | -
fatty acid transport via diffusion | octadecanoate (n-C18:0) [extracellular space] ⇌ octadecanoate (n-C18:0) [cytosol] | several | - | - | -
Oxalate secretion by diffusion | oxalate(2-) [cytosol] → oxalate(2-) [extracellular space] | several | - | - | -
Lead (Pb+2) ABC transporter | ATP [cytosol] + Water [cytosol] + Lead [cytosol] → ADP [cytosol] + proton [cytosol] + Lead [extracellular space] + hydrogenphosphate [cytosol] | several | - | 484020.6.peg.124 or 484020.6.peg.1709 | -
PIt6b | proton [extracellular space] + hydrogenphosphate [extracellular space] ⇌ proton [cytosol] + hydrogenphosphate [cytosol] | several | 3.2.1.18 | 484020.6.peg.784 | -
Pantothenate transport via ECF transporter | ATP [cytosol] + Water [cytosol] + (R)-Pantothenate [extracellular space] → ADP [cytosol] + proton [cytosol] + hydrogenphosphate [cytosol] + (R)-Pantothenate [cytosol] | several | - | - | -
Diphosphate export via proton symport | proton [cytosol] + Diphosphate [cytosol] → proton [extracellular space] + Diphosphate [extracellular space] | several | - | 484020.6.peg.784 | -
pyridoxamine transport via diffusion | Pyridoxamine [extracellular space] ⇌ Pyridoxamine [cytosol] | several | 4.2.3.12 | 484020.6.peg.1134 | -
pyridoxine transport via diffusion | Pyridoxine [extracellular space] ⇌ Pyridoxine [cytosol] | several | 3.4.2.1 | 484020.6.peg.1134 | -
Pyridoxal transport | Pyridoxal [extracellular space] ⇌ Pyridoxal [cytosol] | several | 3.4.2.1 | 484020.6.peg.1134 | -
riboflavin transport in via proton symport reversible | proton [extracellular space] + Riboflavin [extracellular space] ⇌ proton [cytosol] + Riboflavin [cytosol] | several | - | 484020.6.peg.673 | -
Siroheme transport via ABC system | ATP [cytosol] + Water [cytosol] + Siroheme [extracellular space] → ADP [cytosol] + proton [cytosol] + hydrogenphosphate [cytosol] + Siroheme [cytosol] | several | - | - | -
stachyose transport via ABC system (import) | ATP [cytosol] + Water [cytosol] + Stachyose [extracellular space] → ADP [cytosol] + proton [cytosol] + hydrogenphosphate [cytosol] + Stachyose [cytosol] | several | - | - | -
succinate transport via proton symport | proton [extracellular space] + Succinate [extracellular space] ⇌ proton [cytosol] + Succinate [cytosol] | several | - | - | -
tetradecanoate (transport) | tetradecanoate (n-C14:0) [extracellular space] ⇌ tetradecanoate (n-C14:0) [cytosol] | several | - | - | -
xanthine transport in via proton symport | proton [extracellular space] + Xanthine [extracellular space] ⇌ proton [cytosol] + Xanthine [cytosol] | several | - | 484020.6.peg.805 | -
Major Facilitator(MFS) TCDB:2.A.18.6.3 | L-glutamate(1-) [extracellular space] + Sodium [extracellular space] → L-glutamate(1-) [cytosol] + Sodium [cytosol] | several | - | 484020.6.peg.958 | -
Major Facilitator(MFS) TCDB:2.A.1.14.6 | Chloride [extracellular space] ⇌ Chloride [cytosol] | several | - | 484020.6.peg.1182 | -

Genes: 484020.6.peg.1689, 484020.6.peg.607, 484020.6.peg.1349, 484020.6.peg.606, 484020.6.peg.561, 484020.6.peg.605, 484020.6.peg.1643, 484020.6.peg.530, 484020.6.peg.267, 484020.6.peg.1153, 484020.6.peg.425, 484020.6.peg.1379, 484020.6.peg.124, 484020.6.peg.1709, 484020.6.peg.1599, 484020.6.peg.1842, 484020.6.peg.1176, 484020.6.peg.1718, 484020.6.peg.784, 484020.6.peg.1134, 484020.6.peg.673, 484020.6.peg.805, 484020.6.peg.958, 484020.6.peg.1182

Subsystem: Transport, extracellular